SRR9205640.asm1 (Gibbons-Lab/2021_microbiome_course_data): Purine metabolism
Organism: an organism or community that the file does not name
10 reactions and 7 genes.
The model file names no subsystems; reactions are grouped by the subsystem or pathway that their identifiers have in BiGG, VMH, KEGG or MetaCyc, so a group may be only a fragment of its pathway.

reaction | equation | compartment | EC | gene rule | PMID
AGPOP: DGTP:pyruvate 2-O-phosphotransferase, cytosol | DGDP + H+ + Phosphoenolpyruvate => DGTP + Pyruvate | cytosol | 2.7.1.40 | k141_15_39 | -
ANTDR | ATP + Reduced FMN => DATP + FMN C17H19N4O9P + H2O | cytosol | - | k141_52_228 | -
AP3S | ADP + ATP + 4 H+ => P1,P3-Bis(5-adenosyl) triphosphate + Diphosphate | cytosol | - | k141_41_105 | -
TPHAP | H2O + P1,P3-Bis(5-adenosyl) triphosphate => ADP + AMP + 5 H+ | cytosol | - | - | -
DGNSK: Deoxyguanosine kinase | ATP + Deoxyguanosine => ADP + DGMP + H+ | cytosol | 2.7.1.113, 2.7.1.145, 2.7.1.74 | k141_41_203 | -
GDPDPKE | ATP + GTP + 6 H+ => AMP + PppGpp | cytosol | - | k141_61_119 | -
PPGPPDPE | H2O + PppGpp => GTP + 7 H+ + Diphosphate | cytosol | - | k141_61_119 | -
NDPK9: Nucleoside diphosphate kinase  ATPIDP | ATP + IDP <=> ADP + ITP | cytosol | 2.7.4.6 | k141_55_103 or k141_7_9 | -
RNTR2_2 | Reduced FMN + GTP => DGTP + FMN C17H19N4O9P + H2O | cytosol | - | k141_52_228 | -
r0280: DATP:pyruvate O2-phosphotransferase Purine metabolism EC:2.7.1.40 | DADP + H+ + Phosphoenolpyruvate => DATP + Pyruvate | cytosol | 2.7.1.40 | k141_15_39 | -